Nucleotide Metabolism in Parabacteroides distasonis ATCC 8503
Subsystem of Parabacteroides distasonis ATCC 8503 (maitevs/proyecto_redes), a genome-scale metabolic model of Parabacteroides distasonis ATCC 8503. It holds 3 reactions and 3 genes.
The model file names no subsystems; reactions are grouped by the subsystem or pathway that their identifiers have in BiGG, VMH, KEGG or MetaCyc, so a group may be only a fragment of its pathway.

1. Adenylate kinase (Inorganic triphosphate) (ADK2), EC 2.7.4.3
   AMP + Triphosphate(5-) ⇌ ADP + Diphosphate  (cytosol)
   Genes: 435591.18.peg.1930

2. CTP Synthase (NH3) (CTPS1), EC 6.3.4.2
   ATP-energy + Ammonium + UTP → ADP + CTP + 2 H+ + phosphate  (cytosol)
   Genes: 435591.18.peg.517

3. Phosphoribosylaminoimidazole carboxylase (AIRC4)
   5-amino-1-(5-phospho-D-ribosyl)imidazole + ATP-energy + Bicarbonate → 5-amino-1-(5-phospho-D-ribosyl)imidazole-4-carboxylate + ADP + H+ + phosphate  (cytosol)
   Genes: 435591.13.3134_22.peg